NADH to cytochrome bd oxidase electron transfer II in an organism or community that the file does not name
Subsystem of filtered-Reactions.tbl (DriesClose/Validation-PaRMMoSaHN), a genome-scale metabolic model of an organism or community that the file does not name. It holds 3 reactions and 5 genes.

reaction | equation | compartment | EC | gene rule | PMID
rxn06108_c0: NADH:ubiquinone oxidoreductase | H+ + NADH + Q -> NAD + QH2 | cytosol | 7.1.1.2, 1.6.5.3 | EABAIN_01915 or EABAIN_04430 or EABAIN_04435 | -
rxn08288_c0: cytochrome oxidase bd (ubiquinol-8: 2 protons) (periplasm) | 2 H+ [cytosol] + 0.5 O2 [cytosol] + Ubiquinol-8 [cytosol] -> H2O [cytosol] + 2 H+ [extracellular space] + Ubiquinone-8 [cytosol] | several | 7.1.1.7, 1.10.3.14 | EABAIN_03855 and EABAIN_03860 | -
rxn12494_c0: ubiquinol oxidase | 4 H+ [cytosol] + O2 [cytosol] + 2 Ubiquinol-8 [cytosol] -> 2 H2O [cytosol] + 4 H+ [extracellular space] + 2 Ubiquinone-8 [cytosol] | several | 7.1.1.7, 1.10.3.14 | EABAIN_03855 and EABAIN_03860 | -

Genes: EABAIN_01915, EABAIN_04430, EABAIN_04435, EABAIN_03855, EABAIN_03860